starch degradation I in an organism or community that the file does not name
Subsystem of filtered-Reactions.tbl (DriesClose/Validation-PaRMMoSaHN), a genome-scale metabolic model of an organism or community that the file does not name. It holds 9 reactions and 2 genes.

reaction | equation | compartment | EC | gene rule | PMID
sucrose glucohydrolase | H2O + Sucrose -> D-Glucose + D-Fructose | cytosol | 3.2.1.26, 3.2.1.48 | MAHDIM_03940 or MAHDIM_04270 | -
Maltodextrin glucosidase (maltotriose) | H2O + Amylotriose -> Maltose + D-Glucose | cytosol | 3.2.1.20 | MAHDIM_04270 | -
maltose glucohydrolase | H2O + Maltose -> 2 D-Glucose | cytosol | 3.2.1.20 | MAHDIM_04270 | -
Maltodextrin glucosidase (dextrin) | 5 H2O + Dextrin -> 6 D-Glucose | cytosol | 3.2.1.20 | MAHDIM_04270 | -
maltose glucohydrolase | H2O + alpha-Maltose -> 2 ALPHA-D-GLUCOSE | cytosol | 3.2.1.20 | MAHDIM_04270 | -
maltose glucohydrolase | H2O + beta-Maltose -> 2 ALPHA-D-GLUCOSE | cytosol | 3.2.1.20 | MAHDIM_04270 | -
sucrose glucohydrolase | H2O + Sucrose -> beta-D-Glucose + D-Fructose | cytosol | 3.2.1.20 | MAHDIM_04270 | -
sucrose glucohydrolase | H2O + Sucrose -> D-Fructose + ALPHA-D-GLUCOSE | cytosol | 3.2.1.20 | MAHDIM_04270 | -
maltodextrin glucosidase | 3 H2O + Maltodextrin -> 4 D-Glucose | cytosol | 3.2.1.20 | MAHDIM_04270 | -

Genes: MAHDIM_04270, MAHDIM_03940